Path2Models BMID000000140654: Polycyclic aromatic hydrocarbon degradation
Organism: Methylobacterium extorquens (strain DSM 5838 / DM4)
5 reactions and 4 genes.
The model assigns no subsystems; reactions are grouped by the KEGG pathway of their KEGG reaction, so a group may be only a fragment of its pathway. Arrows are two-way because the pipeline did not curate directions.

1. salicylate,NADH:oxygen oxidoreductase (1-hydroxylating, decarboxylating) (MNXR7212_i), EC 1.14.13.1
   2 H(+) + NADH(2-) + salicylate + dioxygen <=> CO(2) + catechol + H2O + NAD(+)  (intracellular)
   Genes: METD_RS13220 or MetaCyc_GJA1_522_MONOMER or MetaCyc_GJA1_2909_MONOMER

2. 1-hydroxy-2-naphthoate,NADH:oxygen oxidoreductase (2-hydroxylating, decarboxylating) (MNXR16236_i), EC 1.14.13.1, 1.14.13.135
   2 H(+) + NADH(2-) + 1-hydroxy-2-naphthoate + dioxygen <=> CO(2) + H2O + NAD(+) + naphthalene-1,2-diol  (intracellular)
   Genes: METD_RS13220

3. R05657 (MNXR59905_i), EC 2.1.1.-
   1-phenanthrol + CH3-R <=> L-argininium(1+) + 1-methoxyphenanthrene  (intracellular)
   Genes: METD_RS19300

4. R09180 (MNXR61052_i), EC 2.1.1.-
   CH3-R + 1-Hydroxy-6-methoxypyrene <=> 1,6-Dimethoxypyrene + L-argininium(1+)  (intracellular)
   Genes: METD_RS19300

5. R09177 (MNXR18659_i), EC 2.1.1.-
   H(+) + S-adenosyl-L-homocysteine + 1-Methoxypyrene <=> S-adenosyl-L-methionine + 1-Hydroxypyrene  (intracellular)
   Genes: METD_RS19300